One subsystem of Cupriavidus_necator_Comp2GPR (vttresearch/Comp2GPR), a genome-scale metabolic model of Cupriavidus necator: 6 reactions and 21 genes.
The model file names no subsystems; reactions are grouped by the subsystem or pathway that their identifiers have in BiGG, VMH, KEGG or MetaCyc, so a group may be only a fragment of its pathway.

1. RXN-3523
   2 monodehydroascorbate radical <-> H+ + L-dehydro-ascorbate + L-ascorbate  (cytosol)
   Genes: none (spontaneous)

2. 4.2.1.41-RXN
   H+ + 5-dehydro-4-deoxy-D-glucarate -> 2,5-dioxopentanoate + H2O + CO2  (cytosol)
   Genes: h16_B0131 [H16_B0131]

3. 4.2.1.43-RXN
   2-dehydro-3-deoxy-L-arabinonate <-> H2O + 2,5-dioxopentanoate  (cytosol)

4. RXN-14225, EC 1.2.1.3
   D-glucurono-6,3-lactone + NAD+ + 2 H2O -> D-glucarate + 3 H+ + NADH  (cytosol)
   Genes: h16_B0833 [H16_B0833] or h16_A1495 [H16_A1495] or h16_A0232 [H16_A0232] or h16_B2444 [H16_B2444] or h16_B0322 [H16_B0322] or h16_A0745 [H16_A0745] or h16_B0212 [H16_B0212] or h16_B0421 [H16_B0421] or h16_B1751 [H16_B1751] or h16_B0737 [H16_B0737] or h16_A1114 [H16_A1114] or exaC [H16_B1960] or h16_B1735 [H16_B1735] or h16_B1534 [H16_B1534]

5. RXN-8783, EC 3.1.1.17
   H2O + L-gulono-1,4-lactone <-> H+ + L-gulonate  (cytosol)
   Genes: gnl1 [H16_A3012] or gnl2 [H16_B0345] or gnl3 [H16_B1441]

6. GLUCURONOLACTONE-REDUCTASE-RXN, EC 1.1.1.20
   NADP+ + L-gulono-1,4-lactone -> H+ + NADPH + D-glucurono-6,3-lactone  (cytosol)
   Genes: xdhC2 [H16_B1896] and xdhA2 [H16_B1897] and xdhB2 [H16_B1898]

Subsystem: Ascorbate and aldarate metabolism